One subsystem of NP_bin_2_pep (JianfengLiu1/Biohydrogen_GEMs_iMeta), a genome-scale metabolic model of an organism or community that the file does not name: 7 reactions and 10 genes.
The model file names no subsystems; reactions are grouped by the subsystem or pathway that their identifiers have in BiGG, VMH, KEGG or MetaCyc, so a group may be only a fragment of its pathway.

1. Glycine hydroxymethyltransferase, reversible, EC 2.1.2.1
   L-Serine + 5,6,7,8-Tetrahydrofolate <=> Glycine + H2O + 5,10-Methylenetetrahydrofolate  (cytosol)
   Genes: NP_bin_2_GM000195

2. Glycine C-acetyltransferase, EC 2.3.1.29, 2.3.1.37
   Acetyl-CoA + Glycine <=> L-2-Amino-3-oxobutanoate + CoA  (cytosol)
   Genes: NP_bin_2_GM000658 or NP_bin_2_GM000996

3. Glycerate kinase, EC 2.7.1.165, 2.7.1.31
   ATP + (R)-Glycerate => D-Glycerate 2-phosphate + ADP + H+  (cytosol)
   Genes: NP_bin_2_GM000548

4. Phosphoglycerate dehydrogenase, EC 1.1.1.95
   3-Phospho-D-glycerate + NAD+ => 3-Phosphohydroxypyruvate + H+ + NADH  (cytosol)
   Genes: NP_bin_2_GM000825 or NP_bin_2_GM001424

5. Phosphoserine transaminase, EC 2.6.1.52
   3-Phosphohydroxypyruvate + L-Glutamate => 2-Oxoglutarate + O-Phospho-L-serine  (cytosol)
   Genes: NP_bin_2_GM001423

6. L-serine deaminase, EC 4.3.1.15, 4.3.1.17, 4.3.1.19
   L-Serine => Ammonium + Pyruvate  (cytosol)
   Genes: NP_bin_2_GM000241 or NP_bin_2_GM000415

7. L-threonine dehydrogenase, EC 1.1.1.103
   NAD+ + L-Threonine => L-2-Amino-3-oxobutanoate + H+ + NADH  (cytosol)
   Genes: NP_bin_2_GM000309

Subsystem: Glycine and Serine Metabolism